One subsystem of EMBL GEMs Ruminococcus gnavus AGR2154, a genome-scale metabolic model of Ruminococcus gnavus AGR2154: 8 reactions and 6 genes.
The model file names no subsystems; reactions are grouped by the subsystem or pathway that their identifiers have in BiGG, VMH, KEGG or MetaCyc, so a group may be only a fragment of its pathway.

1. Citrate synthase, EC 2.3.3.3
   Acetyl-CoA + H2O + Oxaloacetate → Citrate + CoA + H+  (cytosol)
   Genes: WP_004844128.1 or WP_024852487.1

2. Aconitase, EC 4.2.1.3
   Citrate ⇌ Isocitrate  (cytosol)
   Genes: WP_024853783.1

3. Aconitase (half-reaction B, Isocitrate hydro-lyase), EC 4.2.1.3
   Cis-Aconitate + H2O ⇌ Isocitrate  (cytosol)
   Genes: WP_024853783.1

4. Isocitrate dehydrogenase (NADP), EC 1.1.1.42
   Isocitrate + NADP+ ⇌ 2-Oxoglutarate + CO2 + NADPH  (cytosol)
   Genes: WP_024852485.1

5. Aconitase (half-reaction A, Citrate hydro-lyase), EC 4.2.1.3
   Citrate ⇌ Cis-Aconitate + H2O  (cytosol)
   Genes: WP_024853783.1

6. FRD, EC 1.3.5.1
   FADH2 + Fumarate → FAD + Succinate  (cytosol)

7. Succinyl-CoA synthetase (ADP-forming), EC 6.2.1.5
   ATP + CoA + Succinate ⇌ ADP + Phosphate + Succinyl-CoA  (cytosol)

8. Fumarase, EC 4.2.1.2
   Fumarate + H2O ⇌ L-Malate  (cytosol)
   Genes: WP_004841258.1 and WP_024853637.1

Subsystem: Citric Acid Cycle